One subsystem of model_Bpertussis (BioSystemsUM/merlinv4_paper), a genome-scale metabolic model of an organism or community that the file does not name: 6 reactions and 8 genes.
The model file names no subsystems; reactions are grouped by the subsystem or pathway that their identifiers have in BiGG, VMH, KEGG or MetaCyc, so a group may be only a fragment of its pathway.

- Aminoacetone + H2O + O2 → Hydrogen peroxide + Ammonium + Methylglyoxal in the cytosol. aact_c + h2o_c + o2_c → h2o2_c + mthgxl_c + nh4_c (EC 1.4.3.4, 1.4.3.6, 1.4.3.21), no gene assigned.
- Reduced glutathione + Methylglyoxal → (R)-S-Lactoylglutathione in the cytosol. gthrd_c + mthgxl_c → lgt__S_c (EC 4.4.1.5), encoded by BP0038.
- (R)-S-Lactoylglutathione + H2O → D-Lactate + H+ + Reduced glutathione in the cytosol. h2o_c + lgt__S_c → gthrd_c + h_c + lac__D_c (EC 3.1.2.6), encoded by BP3213.
- H+ + NADH + Methylglyoxal → Acetol cytosol + NAD+ in the cytosol. h_c + mthgxl_c + nadh_c → acetol_c + nad_c, encoded by BP1609 or BP0901 or BP0977 or BP1036.
- H+ + NADPH + Methylglyoxal → NADP+ + L-Lactaldehyde in the cytosol. h_c + mthgxl_c + nadph_c → lald__L_c + nadp_c (EC 1.1.1.283, 1.2.1.49), no gene assigned.
- H+ + NADPH + Methylglyoxal → NADP+ + Acetol cytosol in the cytosol. h_c + mthgxl_c + nadph_c → acetol_c + nadp_c (EC 1.1.1, 1.1.1.-), encoded by BP1609 or BP0901 or BP0977 or BP0900 or BP1314 or BP1036.

Genes: BP3213, BP0038, BP1609, BP0901, BP0977, BP1036, BP0900, BP1314

Subsystem: Methylglyoxal Metabolism